Arginine and proline metabolism in Lactobacillus helveticus DSM 20075
Subsystem of AGORA2 Lactobacillus helveticus DSM 20075, a genome-scale metabolic model of Lactobacillus helveticus DSM 20075, version 2.01. It holds 8 reactions and 9 genes.
Reactions are grouped by the subsystem they have in other AGORA2 strains.

- 4-Guanidinobutanamide + Water => 4-Guanidinobutanoate + Ammonium in the cytoplasm. amidase (EC 3.5.1.4), encoded by 585520.4.peg.1092. MetaNetX MNXR81677.
- Water + 2-Phenylacetamide => Ammonium + phenylacetate in the cytoplasm. amidase (EC 3.5.1.4), encoded by 585520.4.peg.1092. MetaNetX MNXR81678.
- Acetamide + Water => Acetate + Ammonium in the cytoplasm. amidase (EC 3.5.1.4), encoded by 585520.4.peg.1092. MetaNetX MNXR81680.
- Acrylamide + Water => acrylate + Ammonium in the cytoplasm. amidase (EC 3.5.1.4), encoded by 585520.4.peg.1092. MetaNetX MNXR81681.
- L-arginine + Water => L-citrulline + Ammonium in the cytoplasm. Arginine deiminase (EC 3.5.3.6), encoded by 585520.4.peg.1554 and 585520.4.peg.1555 and 585520.4.peg.1556. MetaNetX MNXR81722.
- ATP + Carbon dioxide + Ammonium => ADP + Carbamoyl phosphate + 2 proton in the cytoplasm. Carbamate kinase, encoded by 585520.4.peg.1549 and 585520.4.peg.1550.
- 2-Oxoglutarate + erythro-4-hydroxy-L-glutamate(1-) => 4-hydroxy-2-oxoglutarate(2-) + L-glutamate in the cytoplasm. L-Erythro-4-Hydroxyglutamate:2-Oxoglutarate Aminotransferase (EC 2.6.1.1), encoded by 585520.4.peg.723 and 585520.4.peg.724. MetaNetX MNXR33771.
- 5-Methylthioadenosine + Water => 5-Methylthio-D-ribose + Adenine in the cytoplasm. methylthioadenosine nucleosidase (EC 3.2.2.16), encoded by 585520.4.peg.1673. MetaNetX MNXR3638.

Genes: 585520.4.peg.1092, 585520.4.peg.1554, 585520.4.peg.1555, 585520.4.peg.1556, 585520.4.peg.1549, 585520.4.peg.1550, 585520.4.peg.723, 585520.4.peg.724, 585520.4.peg.1673